Sphingolipid metabolism in Lactobacillus paracasei subsp tolerans Lpl14
Subsystem of AGORA2 Lactobacillus paracasei subsp tolerans Lpl14, a genome-scale metabolic model of Lactobacillus paracasei subsp tolerans Lpl14, version 2.01. It holds 6 reactions and 6 genes.
Reactions are grouped by the subsystem they have in other AGORA2 strains.

1. N-Acetyl-D-galactosaminyl-(N-acetylneuraminyl)-D-galactosyl-D-glucosylceramide Hydrolase
   N-Acetyl-D-galactosaminyl-1,4-beta-N-acetylneuraminyl-2,3-alpha-D- galactosyl-1,4-beta-D-glucosylceramide + H2O ⇌ N-acetylneuraminate + GA2  (cytoplasm)
   Genes: WP_016372958.1 or LPL14_RS08655 or LPL14_RS08395

2. (N-Acetylneuraminyl)-D-galactosyl-D-glucosylceramide hydrolase
   beta-D-Galactosyl-1,4-beta-D-glucosylceramide + N-acetylneuraminate ⇌ alpha-N-acetylneuraminosyl-(2->3)-beta-D-galactosyl-(1->4)-beta-D-glucosylceramide(1-) + H2O  (cytoplasm)
   Genes: WP_016372958.1 or LPL14_RS08655 or LPL14_RS08395

3. beta-D-Galactosyl-1,4-beta-D-glucosylceramide galactohydrolase
   beta-D-Galactosyl-1,4-beta-D-glucosylceramide + H2O ⇌ D-Galactose + D-glucosyl-N-acylsphingosine  (cytoplasm)
   Genes: LPL14_RS05925

4. beta-D-Galactosyl-1,4-beta-D-glucosylceramide galactohydrolase
   beta-D-Galactosyl-1,4-beta-D-glucosylceramide + H2O ⇌ beta D-Galactose + D-glucosyl-N-acylsphingosine  (cytoplasm)
   Genes: LPL14_RS05925

5. Sphingomyelin Phosphodiesterase, EC 3.1.4.12
   H2O + sphingomyelin betaine → choline phosphate(1-) + N-acylsphingosine + H+  (cytoplasm)
   Genes: LPL14_RS07015 or WP_016372989.1

6. Sialidase, Cytosol (Neu2)
   N-acetylneuraminosyl-D-galactosyl-N-acetyl-D-galactosaminyl-(N-acetylneuraminosyl)-D-galactosyl-D-glucosylceramide dianion + H2O → N-acetylneuraminate + ganglioside GM1  (cytoplasm)
   Genes: LPL14_RS08395 or LPL14_RS08655 or WP_016372958.1